Path2Models BMID000000141542: Reactions with no subsystem (part 3 of 5)
Organism: Brucella suis (strain ATCC 23445 / NCTC 10510)
697 reactions and 426 genes.

261. MNXR62354_i, EC 2.4.1.227
   H(+) + N-acetylmuramoyl-L-alanyl-D-glutamyl-L-lysyl-D-alanine-diphosphoundecaprenyl-N-acetylglucosamine + UDP <=> N-acetylmuramoyl-L-alanyl-γ-D-glutamyl-L-lysyl- D-alanyl-diphosphoundecaprenol + UDP-N-acetyl-alpha-D-glucosamine(2-)  (intracellular)
   Genes: MetaCyc_GJIC_1474_MONOMER

262. MNXR36198_i, EC 2.7.8.13
   UDP-N-acetylmuramoyl-L-alanyl-gamma-D-glutamyl-L-lysyl-D-alanyl-D-alanine(3-) + ditrans,octacis-undecaprenyl phosphate <=> undecaprenyldiphosphonato-N-acetylmuramoyl-L-alanyl-D-gamma-glutamyl-L-lysyl-D-alanyl-D-alanine + UMP(2-)  (intracellular)
   Genes: MetaCyc_GJIC_534_MONOMER or MetaCyc_GJIC_1477_MONOMER

263. MNXR21181_i
   4 H2O + 2 a peptidoglycan dimer (mycobacteria) <=> H(+) + a peptidoglycan with L,D cross-links (mycobacteria) + 4 D-alanine zwitterion + ω, mono-trans,octa-cis-decaprenyl diphosphate  (intracellular)

264. MNXR19851_i, EC 3.4.16.4
   D-alanine zwitterion + a N-acetylglucosamine--N-acetylmuramyl-(tetrapeptide) pyrophosphoryl-undecaprenol <=> a lipid II + H2O  (intracellular)
   Genes: MetaCyc_GJIC_1026_MONOMER or MetaCyc_GJIC_1107_MONOMER or MetaCyc_GJIC_1210_MONOMER or MetaCyc_GJIC_1867_MONOMER

265. MNXR62278_i, EC 3.4.16.4
   H(+) + a peptidoglycan with D,D cross-link (S. aureus) + 4 D-alanine zwitterion + Undecaprenyl diphosphate <=> 2 a peptidoglycan dimer (S. aureus) + 3 H2O  (intracellular)
   Genes: MetaCyc_GJIC_1026_MONOMER or MetaCyc_GJIC_1107_MONOMER or MetaCyc_GJIC_1210_MONOMER or MetaCyc_GJIC_1867_MONOMER

266. MNXR62348_i, EC 3.4.16.4
   a peptidoglycan dimer (meso-diaminopimelate containing) + 2 H2O <=> a peptidoglycan with D,D cross-links (meso-diaminopimelate containing) + 2 D-alanine zwitterion + Undecaprenyl diphosphate  (intracellular)
   Genes: MetaCyc_GJIC_1026_MONOMER or MetaCyc_GJIC_1107_MONOMER or MetaCyc_GJIC_1210_MONOMER or MetaCyc_GJIC_1867_MONOMER

267. MNXR62358_i, EC 3.4.16.4
   H(+) + a peptidoglycan with D,D cross-link (E. faecium) + 4 D-alanine zwitterion + Undecaprenyl diphosphate <=> 2 a peptidoglycan dimer (E. faeciums) + 3 H2O  (intracellular)
   Genes: MetaCyc_GJIC_1026_MONOMER or MetaCyc_GJIC_1107_MONOMER or MetaCyc_GJIC_1210_MONOMER or MetaCyc_GJIC_1867_MONOMER

268. MNXR61525_i, EC 2.4.1.129
   undecaprenyldiphosphonato-N-acetyl-(N-acetylglucosaminyl)muramoyl-L-alanyl-gamma-D-glutamyl-L-lysyl-D-alanyl-D-alanine + peptidoglycan <=> peptidoglycan + Undecaprenyl diphosphate  (intracellular)

269. MNXR61806_i, EC 3.4.24.32, 3.5.1.28
   H2O + peptidoglycan <=> N-acetylmuramate + a peptide  (intracellular)
   Genes: MetaCyc_GJIC_946_MONOMER

270. MNXR61747_i, EC 3.4.11.5
   L-proline + a peptide <=> a L-prolyl peptide + H2O  (intracellular)
   Genes: MetaCyc_GJIC_340_MONOMER

271. MNXR61739_i, EC 3.4.11.1, 3.4.11.14, 3.4.11.16, 3.4.11.9, 3.4.16.5, 3.4.17.1, 3.4.17.18, 3.4.17.19
   H2O + a peptide <=> an L-amino acid + a peptide  (intracellular)
   Genes: MetaCyc_GJIC_710_MONOMER or MetaCyc_GJIC_1977_MONOMER

272. MNXR61746_i, EC 3.4.11.4
   H2O + tripeptide <=> an L-amino acid + dipeptide  (intracellular)
   Genes: MetaCyc_GJIC_2009_MONOMER

273. MNXR61741_i, EC 3.4.11.-, 3.4.11.13, 3.4.11.22, 3.4.11.23
   H2O + protein polypeptide chain <=> an L-amino acid + a peptide  (intracellular)
   Genes: MetaCyc_GJIC_1977_MONOMER

274. MNXR36926_i, EC 3.4.13.9
   L-proline + an L-amino acid <=> a dipeptide with proline at carboxy terminal + H2O  (intracellular)
   Genes: MetaCyc_GJIC_1097_MONOMER or MetaCyc_GJIC_1579_MONOMER

275. MNXR61744_i, EC 3.4.11.18
   H2O + a protein with N-terminal methionine <=> L-methionine zwitterion + a peptide  (intracellular)
   Genes: MetaCyc_GJIC_1323_MONOMER

276. MNXR61474_i, EC 1.8.4.12
   thioredoxin + a protein-L-methionine-(R)-S-oxide <=> thioredoxin disulfide + H2O + L-methionine zwitterion  (intracellular)
   Genes: MetaCyc_GJIC_2457_MONOMER

277. O-acetyl-L-homoserine:methanethiol 3-amino-3-carboxypropyltransferase, EC 2.5.1.49, 4.2.99.10
   H(+) + acetate + L-methionine zwitterion <=> methanethiol + O-acetyl-L-homoserine zwitterion  (intracellular)
   Genes: MetaCyc_GJIC_822_MONOMER

278. RXN-14007
   1-methylthio-xylulose 5-phosphate: C6H11O7PS + 2 H(+) <=> 1-deoxy-D-xylulose 5-phosphate(2-) + methanethiol  (intracellular)

279. R07464
   4-methyl-5-(2-phosphonatooxyethyl)thiazole(2-) <=> C15815 + 1-deoxy-D-xylulose 5-phosphate(2-) + L-tyrosine zwitterion  (intracellular)
   Genes: BSUIS_A0214

280. R07465
   2-iminoacetate + C15815 + L-tyrosine zwitterion <=> 4-methyl-5-(2-phosphonatooxyethyl)thiazole(2-)  (intracellular)
   Genes: BSUIS_A0214

281. MNXR24802_i, EC 2.8.1.10
   2-iminoacetate + 1-deoxy-D-xylulose 5-phosphate(2-) + a thiocarboxy-adenylated-[ThiS-Protein] <=> a ThiS sulfur-carrier protein + 2 H2O + (R,Z)- 2-(2-carboxy-4-methylthiazol-5(2H)-ylidene)ethyl phosphate  (intracellular)
   Genes: MetaCyc_GJIC_213_MONOMER

282. MNXR24017_i, EC 2.7.7.73
   diphosphate(3-) + a carboxy-adenylated-[ThiS sulfur-carrier protein] <=> a ThiS sulfur-carrier protein + ATP  (intracellular)

283. L-phenylalanine,tetrahydrobiopterin:oxygen oxidoreductase(4-hydroxylating), EC 1.14.16.1
   5,6,7,8-tetrahydrobiopterin + dioxygen + L-phenylalanine <=> 4a-hydroxytetrahydrobiopterin + L-tyrosine zwitterion  (intracellular)

284. MNXR37718_i, EC 4.2.1.96
   4a-hydroxytetrahydrobiopterin <=> H2O + 7,8-dihydrobiopterin  (intracellular)
   Genes: MetaCyc_GJIC_85_MONOMER

285. MNXR37719_i, EC 1.5.1.-
   5,6,7,8-tetrahydrobiopterin + NAD(+) <=> H(+) + NADH(2-) + 7,8-dihydrobiopterin  (intracellular)

286. MNXR37188_i, EC 1.1.1.57
   H(+) + NADH(2-) + keto-D-fructuronate <=> D-mannonate + NAD(+)  (intracellular)

287. MNXR4977_i, EC 1.1.1.58
   H(+) + NADH(2-) + D-tagaturonate <=> D-altronate + NAD(+)  (intracellular)

288. MNXR21503_i
   H(+) + NADH(2-) + 3-dehydrocholate <=> isocholate + NAD(+)  (intracellular)

289. MNXR21502_i, EC 1.1.1.-
   H(+) + NADH(2-) + 3-dehydrocholate <=> cholate + NAD(+)  (intracellular)

290. 3alpha,7alpha,12alpha-trihydroxy-5beta-cholanate:NADP+ 12-oxidoreductase, EC 1.1.1.176
   H(+) + 3alpha,7alpha-dihydroxy-12-oxo-5beta-cholanate + NADPH <=> cholate + NADP(+)  (intracellular)

291. 3alpha,7alpha,12alpha-Trihydroxy-5beta-cholanate:NAD+ 7-oxidoreductase, EC 1.1.1.159
   H(+) + NADH(2-) + 3alpha,12alpha-dihydroxy-7-oxo-5beta-cholanate <=> cholate + NAD(+)  (intracellular)
   Genes: MetaCyc_GJIC_1665_MONOMER

292. MNXR20704_i, EC 1.2.1.3
   H2O + octanal + NAD(+) <=> 2 H(+) + NADH(2-) + octanoate  (intracellular)
   Genes: MetaCyc_GJIC_208_MONOMER or MetaCyc_GJIC_1877_MONOMER

293. MNXR22349_i
   NADH(2-) + H2O <=> (6R)-6beta-hydroxy-1,4,5,6-tetrahydronicotinamide adenine dinucleotide  (intracellular)

294. MNXR22348_i
   NADH(2-) + H2O <=> (6S)-6beta-hydroxy-1,4,5,6-tetrahydronicotinamide adenine dinucleotide  (intracellular)

295. MNXR21100_i, EC 1.1.1.1
   H(+) + NADH(2-) + 3-methoxy-4-hydroxyphenylglycolaldehyde <=> 3-methoxy-4-hydroxyphenylglycol + NAD(+)  (intracellular)
   Genes: MetaCyc_GJIC_203_MONOMER

296. MNXR22914_i, EC 1.1.1.1
   H(+) + NADH(2-) + 3-methylthiopropanal <=> 3-methylthiopropanol + NAD(+)  (intracellular)
   Genes: MetaCyc_GJIC_203_MONOMER

297. RXN66-478
   phytol + NAD(+) <=> phytenal: C20H38O + NADH(2-) + H(+)  (intracellular)
   Genes: MetaCyc_GJIC_203_MONOMER

298. 3-Methylbutanol:NAD(P) oxidoreductase, EC 1.1.1.1, 1.1.1.265
   H(+) + NADH(2-) + 3-methylbutanal <=> isoamylol + NAD(+)  (intracellular)
   Genes: MetaCyc_GJIC_203_MONOMER

299. MNXR22689_i, EC 1.1.1.1
   H(+) + NADH(2-) + 3-indoleglycolaldehyde <=> NAD(+) + indole-3-glycol  (intracellular)
   Genes: MetaCyc_GJIC_203_MONOMER

300. 4-(phosphonooxy)threonine:NAD oxidoreductase, EC 1.1.1.262
   NADH(2-) + 3-ammonio-2-oxopropyl phosphate(1-) + CO(2) <=> 4-(phosphonooxy)-L-threonine + NAD(+)  (intracellular)
   Genes: MetaCyc_GJIC_704_MONOMER

301. MNXR22908_i, EC 1.1.1.1
   H(+) + NADH(2-) + 2-methylbutanal <=> 2-methylbutan-1-ol + NAD(+)  (intracellular)
   Genes: MetaCyc_GJIC_203_MONOMER

302. MNXR21032_i, EC 1.1.1.1
   H(+) + NADH(2-) + (5-hydroxyindol-3-yl)acetaldehyde <=> NAD(+) + 5-hydroxytryptophol  (intracellular)
   Genes: MetaCyc_GJIC_203_MONOMER

303. MNXR22324_i, EC 1.1.1.35
   H(+) + NADH(2-) + 3,22-dioxochol-4-en-24-oyl-CoA <=> NAD(+) + 22-hydroxy-3-oxochol-4-en-24-oyl-CoA  (intracellular)
   Genes: MetaCyc_GJIC_2239_MONOMER or MetaCyc_GJIC_3085_MONOMER or MetaCyc_GJIC_1800_MONOMER

304. MNXR21331_i, EC 1.1.1.35
   H(+) + NADH(2-) + 4-hydroxybenzoyl-acetyl-CoA <=> 3-(4-hydroxyphenyl)-3-hydroxy-propionyl-CoA + NAD(+)  (intracellular)
   Genes: MetaCyc_GJIC_2239_MONOMER or MetaCyc_GJIC_3085_MONOMER or MetaCyc_GJIC_1800_MONOMER

305. MNXR21330_i, EC 4.2.1.17
   H2O + 4-coumaroyl-CoA <=> 3-(4-hydroxyphenyl)-3-hydroxy-propionyl-CoA  (intracellular)
   Genes: MetaCyc_GJIC_2238_MONOMER or MetaCyc_GJIC_3086_MONOMER or MetaCyc_GJIC_17_MONOMER or MetaCyc_GJIC_434_MONOMER or MetaCyc_GJIC_1878_MONOMER or MetaCyc_GJIC_2013_MONOMER

306. MNXR62629_i, EC 1.1.1.35
   H(+) + NADH(2-) + 3-oxohexanoyl-CoA <=> (S)-3-hydroxyhexanoyl-CoA + NAD(+)  (intracellular)
   Genes: MetaCyc_GJIC_2239_MONOMER or MetaCyc_GJIC_3085_MONOMER or MetaCyc_GJIC_1800_MONOMER

307. MNXR62610_i, EC 1.1.1.35
   H(+) + NADH(2-) + 3-oxodecanoyl-CoA <=> (S)-3-hydroxydecanoyl-CoA + NAD(+)  (intracellular)
   Genes: MetaCyc_GJIC_2239_MONOMER or MetaCyc_GJIC_3085_MONOMER or MetaCyc_GJIC_1800_MONOMER

308. MNXR22345_i, EC 1.1.1.35
   H(+) + NADH(2-) + 3-[(3aS,4S,5R,7aS)-5-hydroxy-7a-methyl-1-oxo-octahydro-1H-inden-4-yl]-3-oxopropanoyl-CoA <=> NAD(+) + 3-[(3aS,4S,5R,7aS)-5-hydroxy-7a-methyl-1-oxo-octahydro-1H-inden-4-yl]-3-hydroxypropanoyl-CoA  (intracellular)
   Genes: MetaCyc_GJIC_2239_MONOMER or MetaCyc_GJIC_3085_MONOMER or MetaCyc_GJIC_1800_MONOMER

309. MNXR22344_i, EC 4.2.1.-
   H2O + (2E)-3-[(3aS,4S,5R,7aS)-5-hydroxy-7a-methyl-1-oxo-octahydro-1H-inden-4-yl]prop-2-enoyl-CoA <=> 3-[(3aS,4S,5R,7aS)-5-hydroxy-7a-methyl-1-oxo-octahydro-1H-inden-4-yl]-3-hydroxypropanoyl-CoA  (intracellular)

310. MNXR61444_i, EC 1.1.1.211, 1.1.1.35
   H(+) + NADH(2-) + 3-oxo-fatty acyl-CoA(4-) <=> a (3S)-3-hydroxyacyl-CoA + NAD(+)  (intracellular)
   Genes: MetaCyc_GJIC_2239_MONOMER or MetaCyc_GJIC_3085_MONOMER or MetaCyc_GJIC_1800_MONOMER

311. MNXR20333_i, EC 4.2.1.17, 4.2.1.74
   H2O + a trans-2-enoyl-CoA <=> a (3S)-3-hydroxyacyl-CoA  (intracellular)
   Genes: MetaCyc_GJIC_2238_MONOMER or MetaCyc_GJIC_3086_MONOMER or MetaCyc_GJIC_17_MONOMER or MetaCyc_GJIC_434_MONOMER or MetaCyc_GJIC_1878_MONOMER or MetaCyc_GJIC_2013_MONOMER

312. MNXR20609_i, EC 5.1.2.3
   a (3R)-3-hydroxyacyl-CoA <=> a (3S)-3-hydroxyacyl-CoA  (intracellular)
   Genes: MetaCyc_GJIC_2788_MONOMER

313. Secondary_alcohol:NAD+ oxidoreductase, EC 1.1.1.1, 1.1.1.-
   H(+) + NADH(2-) + ketone <=> a secondary alcohol + NAD(+)  (intracellular)
   Genes: MetaCyc_GJIC_2406_MONOMER or MetaCyc_GJIC_3216_MONOMER or MetaCyc_GJIC_203_MONOMER or MetaCyc_GJIC_1096_MONOMER

314. MNXR22320_i, EC 1.1.1.35
   H(+) + NADH(2-) + 3,24-dioxocholest-4-en-26-oyl-CoA <=> NAD(+) + 24-hydroxy-3-oxocholest-4-en-26-oyl-CoA  (intracellular)
   Genes: MetaCyc_GJIC_2239_MONOMER or MetaCyc_GJIC_3085_MONOMER or MetaCyc_GJIC_1800_MONOMER

315. MNXR62429_i, EC 1.1.1.35
   H(+) + NADH(2-) + acetoacetyl-CoA <=> (S)-3-hydroxybutanoyl-CoA(4-) + NAD(+)  (intracellular)
   Genes: MetaCyc_GJIC_2239_MONOMER or MetaCyc_GJIC_3085_MONOMER

316. MNXR61626_i, EC 1.1.1.157
   H(+) + NADPH + acetoacetyl-CoA <=> (S)-3-hydroxybutanoyl-CoA(4-) + NADP(+)  (intracellular)
   Genes: MetaCyc_GJIC_1800_MONOMER

317. MNXR32099_i, EC 1.3.1.54
   H(+) + NADPH + precorrin-6A <=> NADP(+) + precorrin-6B  (intracellular)
   Genes: MetaCyc_GJIC_1340_MONOMER

318. MNXR9994_i, EC 1.1.1.201
   H(+) + 3alpha,12alpha-dihydroxy-7-oxo-5beta-cholanate + NADPH <=> 7-epicholate + NADP(+)  (intracellular)

319. 12beta-hydroxysteroid:NADP+ 12-oxidoreductase, EC 1.1.1.238
   H(+) + 3alpha,7alpha-dihydroxy-12-oxo-5beta-cholanate + NADPH <=> 3alpha,7alpha,12beta-trihydroxy-5beta-cholanate + NADP(+)  (intracellular)

320. MNXR62516_i, EC 1.2.1.-
   H(+) + H(+) + apo-4'-lycopenoate + NADPH <=> apo-4'-lycopenal + H2O + NADP(+)  (intracellular)
   Genes: MetaCyc_GJIC_208_MONOMER or MetaCyc_GJIC_1877_MONOMER

321. RXN-14023
   glycolaldehyde + H(+) + NADPH <=> ethylene glycol + NADP(+)  (intracellular)
   Genes: MetaCyc_GJIC_208_MONOMER or MetaCyc_GJIC_1877_MONOMER

322. MNXR63284_i, EC 1.1.1.36
   H(+) + NADPH + acetoacetyl-CoA <=> (R)-3-hydroxybutanoyl-CoA(4-) + NADP(+)  (intracellular)
   Genes: MetaCyc_GJIC_1800_MONOMER

323. MNXR20331_i, EC 1.3.1.10
   H(+) + a trans-2-enoyl-[acyl-carrier protein] + NADPH <=> NADP(+) + a 2,3,4-saturated fatty acyl-[acp]  (intracellular)

324. MNXR20330_i, EC 1.3.1.9
   H(+) + NADH(2-) + a trans-2-enoyl-[acyl-carrier protein] <=> a 2,3,4-saturated fatty acyl-[acp] + NAD(+)  (intracellular)

325. (S)-3-methyl-2-oxopentanoate:NAD+ 2-oxidoreductase (CoA-methylbutanoylating), EC 1.2.1.-, 1.2.1.25
   CoA + (S)-3-methyl-2-oxovalerate + NAD(+) <=> NADH(2-) + CO(2) + 2-methylbutanoyl-CoA  (intracellular)
   Genes: MetaCyc_GJIC_2530_MONOMER

326. MNXR37192_i, EC 2.3.1.168
   2-methylbutanoyl-CoA + an [apo BCAA dehydrogenase E2 protein] N6-dihydrolipoyl-L-lysine <=> [lipoamide acyltransferase] N6-S-[2-methylbutanoyl]dihydrolipoyl-L-lysine + CoA  (intracellular)

327. MNXR20554_i, EC 1.2.4.4
   (S)-3-methyl-2-oxovalerate + an [apo BCAA dehydrogenase E2 protein] N6-lipoyl-L-lysine <=> [lipoamide acyltransferase] N6-S-[2-methylbutanoyl]dihydrolipoyl-L-lysine + CO(2)  (intracellular)
   Genes: MetaCyc_GJIC_2048_MONOMER or MetaCyc_GJIC_2531_MONOMER or MetaCyc_GJIC_1167_MONOMER

328. MNXR20414_i, EC 1.3.8.6
   CO(2) + crotonoyl-CoA(4-) + a reduced electron-transfer flavoprotein <=> an oxidized electron-transfer flavoprotein + glutaryl-CoA(5-)  (intracellular)
   Genes: MetaCyc_GJIC_1123_MONOMER

329. MNXR20413_i, EC 1.3.8.-
   an oxidized electron-transfer flavoprotein + glutaryl-CoA(5-) <=> a reduced electron-transfer flavoprotein + trans-glutaconyl-CoA  (intracellular)
   Genes: MetaCyc_GJIC_1123_MONOMER

330. MNXR36760_i, EC 1.3.8.5
   an oxidized electron-transfer flavoprotein + 2-methylbutanoyl-CoA <=> a reduced electron-transfer flavoprotein + 2-methylbut-2-enoyl-CoA  (intracellular)

331. MNXR63858_i, EC 1.3.8.4
   an oxidized electron-transfer flavoprotein + isovaleryl-CoA <=> a reduced electron-transfer flavoprotein + 3-methylcrotonyl-CoA  (intracellular)
   Genes: MetaCyc_GJIC_21_MONOMER

332. MNXR64201_i, EC 4.2.1.17
   H2O + 2-methylbut-2-enoyl-CoA <=> 2-methyl-3-hydroxybutyryl-CoA  (intracellular)
   Genes: MetaCyc_GJIC_2238_MONOMER or MetaCyc_GJIC_3086_MONOMER or MetaCyc_GJIC_17_MONOMER or MetaCyc_GJIC_434_MONOMER or MetaCyc_GJIC_1878_MONOMER or MetaCyc_GJIC_2013_MONOMER

333. MNXR61443_i, EC 1.1.1.178
   H(+) + NADH(2-) + 2-methylacetoacetyl-CoA(4-) <=> 2-methyl-3-hydroxybutyryl-CoA + NAD(+)  (intracellular)
   Genes: MetaCyc_GJIC_2460_MONOMER

334. MNXR22917_i, EC 1.8.1.4
   H(+) + NADH(2-) + a [2-oxoglutarate dehydrogenase E2 protein] N6-lipoyl-L-lysine <=> a [2-oxoglutarate dehydrogenase E2 protein] N6-dihydrolipoyl-L-lysine + NAD(+)  (intracellular)
   Genes: MetaCyc_GJIC_2532_MONOMER or MetaCyc_GJIC_1166_MONOMER or MetaCyc_GJIC_1749_MONOMER or MetaCyc_GJIC_1754_MONOMER

335. MNXR61625_i
   CoA + 2-oxoglutarate + NAD(+) <=> NADH(2-) + CO(2) + succinyl-CoA  (intracellular)
   Genes: MetaCyc_GJIC_1754_MONOMER

336. MNXR61980_i, EC 2.3.1.46
   CoA + O-succinyl-L-homoserinate(1-) <=> L-homoserine zwitterion + succinyl-CoA  (intracellular)
   Genes: MetaCyc_GJIC_2496_MONOMER

337. MNXR61879_i, EC 2.3.1.109
   H(+) + CoA + N(2)-(3-carboxylatopropionyl)-L-arginine(1-) <=> L-argininium(1+) + succinyl-CoA  (intracellular)

338. MNXR62033_i, EC 5.4.99.2
   (R)-methylmalonyl-CoA <=> succinyl-CoA  (intracellular)
   Genes: MetaCyc_GJIC_1229_MONOMER

339. MNXR63213_i, EC 2.3.1.174
   CoA + 3-oxoadipyl-CoA(5-) <=> acetyl-CoA(4-) + succinyl-CoA  (intracellular)
   Genes: MetaCyc_GJIC_3251_MONOMER

340. MNXR64187_i, EC 6.2.1.5
   ADP + phosphate + succinyl-CoA <=> CoA + succinate(2-) + ATP  (intracellular)
   Genes: MetaCyc_GJIC_1756_MONOMER or MetaCyc_GJIC_1757_MONOMER

341. MNXR52112_i, EC 1.3.5.4
   succinate(2-) + a menaquinone <=> a menaquinol + fumarate(2-)  (intracellular)
   Genes: MetaCyc_GJIC_1733_MONOMER

342. MNXR63934_i, EC 1.3.5.3
   protoporphyrinogen(2-) + 3 a menaquinone <=> 3 a menaquinol + Protoporphyrin  (intracellular)

343. MNXR52452_i, EC 1.1.5.4
   a menaquinol + oxaloacetate <=> a menaquinone + (S)-malate  (intracellular)

344. MNXR52426_i, EC 1.7.5.1
   2 H(+) + nitrite + H2O + a menaquinone <=> 2 H(+) + nitrate + a menaquinol  (intracellular)
   Genes: MetaCyc_GJIC_2314_MONOMER or MetaCyc_GJIC_2316_MONOMER or MetaCyc_GJIC_2317_MONOMER or MetaCyc_GJIC_730_MONOMER

345. MNXR62553_i, EC 1.7.5.2
   H2O + dinitrogen oxide + a menaquinone <=> 2 nitric oxide + a menaquinol  (intracellular)
   Genes: MetaCyc_GJIC_2266_MONOMER

346. R09996
   dioxygen + dinitrogen <=> 2 nitric oxide  (intracellular)

347. MNXR62049_i, EC 1.9.6.1
   nitrite + ferricytochrome <=> nitrate + ferrocytochrome  (intracellular)
   Genes: MetaCyc_GJIC_2314_MONOMER or MetaCyc_GJIC_2316_MONOMER or MetaCyc_GJIC_2317_MONOMER or MetaCyc_GJIC_730_MONOMER

348. MNXR37177_i, EC 1.1.5.4
   a quinone + (S)-malate <=> a quinol + oxaloacetate  (intracellular)
   Genes: MetaCyc_GJIC_1758_MONOMER

349. citrate oxaloacetate-lyase (forming acetate from the pro-S carboxymethyl group of citrate), EC 4.1.3.6
   citrate <=> acetate + oxaloacetate  (intracellular)
   Genes: BSUIS_B0171 or BSUIS_A1196

350. O3-acetyl-L-serine:thiosulfate 2-amino-2-carboxyethyltransferase (reducing, L-cysteine-forming), EC 2.5.1.47, 2.5.1.49, 4.2.99.8
   H(+) + thioredoxin + trioxidosulfanidosulfate(1-) + O-acetyl-L-serine zwitterion <=> thioredoxin disulfide + acetate + L-cysteine zwitterion + HSO(3)(-)  (intracellular)
   Genes: BSUIS_A1097 or BSUIS_A1807 or BSUIS_A0830

351. O3-Acetyl-L-serine acetate-lyase (adding hydrogen sulfide), EC 2.5.1.47
   2 H(+) + acetate + L-selenocysteine zwitterion <=> H(+) + O-acetyl-L-serine zwitterion + hydrogen selenide  (intracellular)
   Genes: MetaCyc_GJIC_1088_MONOMER or MetaCyc_GJIC_1798_MONOMER

352. MNXR62703_i
   H(+) + NADPH + glutathioselenol(1-) <=> NADP(+) + glutathione + hydrogen selenide  (intracellular)

353. S-(2-Hydroxyacyl)glutathione hydrolase, EC 3.1.2.6
   H2O + S-(2-hydroxyacyl)glutathione <=> glutathione + 2-hydroxy carboxylate  (intracellular)
   Genes: MetaCyc_GJIC_1767_MONOMER

354. MNXR63158_i, EC 2.5.1.18
   glutathione + 4-hydroxynon-2-enal <=> 4-hydroxy-2-nonenal-glutathione conjugate  (intracellular)
   Genes: MetaCyc_GJIC_982_MONOMER or MetaCyc_GJIC_1608_MONOMER

355. MNXR20437_i, EC 2.5.1.18
   glutathione + RX <=> HX + a glutathione-toxin conjugate  (intracellular)
   Genes: MetaCyc_GJIC_982_MONOMER or MetaCyc_GJIC_1608_MONOMER

356. MNXR62701_i
   H(+) + NADPH + selenodiglutathione(2-) <=> H(+) + NADP(+) + glutathione + glutathioselenol(1-)  (intracellular)

357. MNXR24132_i, EC 1.3.1.10
   H(+) + a trans-Δ3-cis-Δ5-dodecenoyl-[acp] + NADPH <=> a cis-Δ5-dodecenoyl-[acp] + NADP(+)  (intracellular)

358. MNXR37315_i, EC 2.3.1.41
   a 3-oxo-cis-Δ7-tetradecenoyl-[acp] + CO(2) + holo-[acyl-carrier protein] <=> a cis-Δ5-dodecenoyl-[acp] + a malonyl-[acp]  (intracellular)

359. MNXR37884_i, EC 2.3.1.41
   CO(2) + a 3-oxo-myristoyl-[acp] + holo-[acyl-carrier protein] <=> a dodecanoyl-[acp] + a malonyl-[acp]  (intracellular)

360. MNXR37883_i, EC 2.3.1.41
   CO(2) + a 3-oxo-dodecanoyl-[acp] + holo-[acyl-carrier protein] <=> a decanoyl-[acp] + a malonyl-[acp]  (intracellular)

361. MNXR23951_i, EC 1.3.1.9
   H(+) + NADH(2-) + a trans-Δ2-decenoyl-[acp] <=> a decanoyl-[acp] + NAD(+)  (intracellular)

362. MNXR22918_i, EC 1.8.1.4
   H(+) + NADH(2-) + an [apo BCAA dehydrogenase E2 protein] N6-lipoyl-L-lysine <=> an [apo BCAA dehydrogenase E2 protein] N6-dihydrolipoyl-L-lysine + NAD(+)  (intracellular)
   Genes: MetaCyc_GJIC_2532_MONOMER or MetaCyc_GJIC_1166_MONOMER or MetaCyc_GJIC_1749_MONOMER

363. MNXR19382_i, EC 2.3.1.168
   isobutyryl-CoA + an [apo BCAA dehydrogenase E2 protein] N6-dihydrolipoyl-L-lysine <=> an [apo BCAA dehydrogenase E2 protein] N6-S-[2-methylpropanoyl]dihydrolipoyl-L-lysine + CoA  (intracellular)

364. MNXR61463_i, EC 1.2.4.4
   H(+) + 3-methyl-2-oxobutanoate + an [apo BCAA dehydrogenase E2 protein] N6-lipoyl-L-lysine <=> an [apo BCAA dehydrogenase E2 protein] N6-S-[2-methylpropanoyl]dihydrolipoyl-L-lysine + CO(2)  (intracellular)

365. MNXR37882_i, EC 2.3.1.41
   CO(2) + a 3-oxo-decanoyl-[acp] + holo-[acyl-carrier protein] <=> an octanoyl-[acp] + a malonyl-[acp]  (intracellular)

366. MNXR23950_i, EC 1.3.1.9
   H(+) + NADH(2-) + a trans oct-2-enoyl-[acp] <=> an octanoyl-[acp] + NAD(+)  (intracellular)

367. MNXR61473_i, EC 1.8.1.4
   H(+) + NADH(2-) + a [lipoyl-carrier protein] N6-lipoyl-L-lysine <=> a [lipoyl-carrier protein] N6-dihydrolipoyl-L-lysine + NAD(+)  (intracellular)
   Genes: MetaCyc_GJIC_2532_MONOMER or MetaCyc_GJIC_1166_MONOMER or MetaCyc_GJIC_1749_MONOMER

368. Dihydrolipoamide:NAD+ oxidoreductase, EC 1.8.1.4
   H(+) + NADH(2-) + lipoamide <=> (R)-dihydrolipoamide + NAD(+)  (intracellular)
   Genes: MetaCyc_GJIC_2532_MONOMER or MetaCyc_GJIC_1166_MONOMER or MetaCyc_GJIC_1749_MONOMER

369. MNXR23954_i, EC 1.3.1.9
   H(+) + NADH(2-) + a trans hexadecenoyl-[acp] <=> a palmitoyl-[acp] + NAD(+)  (intracellular)

370. MNXR37887_i, EC 3.1.2.14
   H2O + a palmitoyl-[acp] <=> H(+) + palmitate + holo-[acyl-carrier protein]  (intracellular)

371. MNXR37881_i, EC 2.3.1.41
   CO(2) + a 3-oxo-octanoyl-[acp] + holo-[acyl-carrier protein] <=> a malonyl-[acp] + a hexanoyl-[acp]  (intracellular)

372. MNXR37880_i, EC 2.3.1.41
   CO(2) + a 3-oxo-hexanoyl-[acp] + holo-[acyl-carrier protein] <=> a butyryl-[acp] + a malonyl-[acp]  (intracellular)

373. MNXR23948_i, EC 1.3.1.9
   H(+) + NADH(2-) + a crotonyl-[acp] <=> a butyryl-[acp] + NAD(+)  (intracellular)

374. MNXR23952_i, EC 1.3.1.9
   H(+) + NADH(2-) + a trans dodec-2-enoyl-[acp] <=> a dodecanoyl-[acp] + NAD(+)  (intracellular)

375. MNXR22552_i, EC 1.1.1.-
   NADH(2-) + CO(2) + D-ribulose 5-phosphate(2-) <=> 6-phosphonatooxy-D-gluconate + NAD(+)  (intracellular)

376. 3-methyl-2-oxobutanoate:NAD+ oxidoreductase (CoA-mehtylpropanoylating), EC 1.2.1.25
   CoA + 3-methyl-2-oxobutanoate + NAD(+) <=> NADH(2-) + CO(2) + isobutyryl-CoA  (intracellular)
   Genes: MetaCyc_GJIC_2530_MONOMER

377. MNXR37316_i, EC 2.3.1.41
   a 3-oxo-cis-Δ9-hexadecenoyl-[acp] + CO(2) + holo-[acyl-carrier protein] <=> a cis-Δ7-tetradecenoyl-[acp] + a malonyl-[acp]  (intracellular)

378. MNXR20967_i, EC 1.3.1.10
   H(+) + a trans-Δ3-cis-Δ7-tetradecenoyl-[acp] + NADPH <=> a cis-Δ7-tetradecenoyl-[acp] + NADP(+)  (intracellular)

379. MNXR20971_i, EC 1.3.1.10
   H(+) + a trans-Δ3-cis-Δ9-hexadecenoyl-[acp] + NADPH <=> NADP(+) + a palmitoleoyl-[acp]  (intracellular)

380. MNXR37888_i, EC 3.1.2.14
   H2O + a palmitoleoyl-[acp] <=> H(+) + holo-[acyl-carrier protein] + palmitoleate  (intracellular)

381. RXN3O-1803
   a palmitoyl-[acp] + a malonyl-[acp] <=> a 3-oxo-stearoyl-[acp] + CO(2) + holo-[acyl-carrier protein]  (intracellular)

382. MNXR23932_i, EC 1.1.1.100
   H(+) + a 3-oxo-stearoyl-[acp] + NADPH <=> a (R)-3-hydroxystearoyl-[acp] + NADP(+)  (intracellular)
   Genes: MetaCyc_GJIC_2409_MONOMER or MetaCyc_GJIC_2772_MONOMER or MetaCyc_GJIC_3011_MONOMER

383. MNXR23894_i
   H(+) + a cis-vaccen-2-enoyl-[acp] + NADPH <=> a cis-vaccenoyl-[acp] + NADP(+)  (intracellular)

384. MNXR37890_i, EC 3.1.2.14
   H(+) + cis-vaccenate + holo-[acyl-carrier protein] <=> a cis-vaccenoyl-[acp] + H2O  (intracellular)

385. MNXR3146_i, EC 1.1.1.86
   H(+) + (S)-2-hydroxy-2-ethyl-3-oxobutanoate + NADPH <=> (2R,3R)-2,3-dihydroxy-3-methylpentanoate + NADP(+)  (intracellular)
   Genes: MetaCyc_GJIC_1419_MONOMER

386. RXN-14014
   (4S)-4-hydroxy-2,3,4,5-tetrahydro-(2S)-dipicolinate + NADPH + H(+) <=> (S)-2,3,4,5-tetrahydrodipicolinate(2-) + NADP(+) + H2O  (intracellular)
   Genes: MetaCyc_GJIC_3049_MONOMER

387. MNXR64079_i, EC 1.1.1.100
   H(+) + a cis,cis-delta17,29-3-oxo-C48:2-[acp] + NADPH <=> a cis,cis-delta17,29-3-hydroxyC48:2-[acp] + NADP(+)  (intracellular)
   Genes: MetaCyc_GJIC_2409_MONOMER or MetaCyc_GJIC_2772_MONOMER or MetaCyc_GJIC_3011_MONOMER

388. MNXR64035_i, EC 1.1.1.100
   H(+) + a cis-delta9-3-oxo-C28:1-[acp] + NADPH <=> a cis-delta9-3-hydroxyC28:1-[acp] + NADP(+)  (intracellular)
   Genes: MetaCyc_GJIC_2409_MONOMER or MetaCyc_GJIC_2772_MONOMER or MetaCyc_GJIC_3011_MONOMER

389. MNXR64021_i, EC 1.1.1.100
   H(+) + a cis-delta11-3-oxo-C30:1-[acp] + NADPH <=> a cis-delta11-3-hydroxyC30:1-[acp] + NADP(+)  (intracellular)
   Genes: MetaCyc_GJIC_2409_MONOMER or MetaCyc_GJIC_2772_MONOMER or MetaCyc_GJIC_3011_MONOMER

390. MNXR23882_i, EC 1.1.1.100
   H(+) + NADPH + a 3-oxo-palmitoyl-[acp] <=> an (R)-3-hydroxypalmitoyl-[acp] + NADP(+)  (intracellular)
   Genes: MetaCyc_GJIC_2409_MONOMER or MetaCyc_GJIC_2772_MONOMER or MetaCyc_GJIC_3011_MONOMER

391. MNXR20008_i, EC 4.2.1.59
   H2O + a trans hexadecenoyl-[acp] <=> an (R)-3-hydroxypalmitoyl-[acp]  (intracellular)

392. MNXR64043_i, EC 1.1.1.100
   H(+) + a cis-delta21-3-oxo-C40:1-[acp] + NADPH <=> a cis-delta21-3-hydroxyC40:1-[acp] + NADP(+)  (intracellular)
   Genes: MetaCyc_GJIC_2409_MONOMER or MetaCyc_GJIC_2772_MONOMER or MetaCyc_GJIC_3011_MONOMER

393. MNXR64012_i, EC 1.1.1.100
   H(+) + a cis-delta19-3-oxo-C38:1-[acp] + NADPH <=> a cis-delta19-3-hydroxyC38:1-[acp] + NADP(+)  (intracellular)
   Genes: MetaCyc_GJIC_2409_MONOMER or MetaCyc_GJIC_2772_MONOMER or MetaCyc_GJIC_3011_MONOMER

394. MNXR64031_i, EC 1.1.1.100
   H(+) + a cis,cis-delta13,25-3-oxo-C44:2-[acp] + NADPH <=> a cis,cis-delta13,25-3-hydroxyC44:2-[acp] + NADP(+)  (intracellular)
   Genes: MetaCyc_GJIC_2409_MONOMER or MetaCyc_GJIC_2772_MONOMER or MetaCyc_GJIC_3011_MONOMER

395. MNXR23892_i, EC 1.1.1.100
   H(+) + a 3-oxo-cis-vaccenoyl-[acp] + NADPH <=> a (R)-3-hydroxy-cis-vaccenoyl-[acp] + NADP(+)  (intracellular)
   Genes: MetaCyc_GJIC_2409_MONOMER or MetaCyc_GJIC_2772_MONOMER or MetaCyc_GJIC_3011_MONOMER

396. MNXR23893_i, EC 4.2.1.59
   a (R)-3-hydroxy-cis-vaccenoyl-[acp] <=> a cis-vaccen-2-enoyl-[acp] + H2O  (intracellular)

397. MNXR20965_i, EC 1.1.1.100
   H(+) + a 3-oxo-cis-Δ7-tetradecenoyl-[acp] + NADPH <=> a 3R-hydroxy cis Δ7-tetradecenoyl-[acp] + NADP(+)  (intracellular)
   Genes: MetaCyc_GJIC_2409_MONOMER or MetaCyc_GJIC_2772_MONOMER or MetaCyc_GJIC_3011_MONOMER

398. MNXR20966_i, EC 4.2.1.59
   a 3R-hydroxy cis Δ7-tetradecenoyl-[acp] <=> a trans-Δ3-cis-Δ7-tetradecenoyl-[acp] + H2O  (intracellular)

399. MNXR64085_i, EC 1.1.1.100
   H(+) + a cis,cis-delta11,29-3-oxo-C48:2-[acp] + NADPH <=> a cis,cis-delta11,29-3-hydroxy C48:2-[acp] + NADP(+)  (intracellular)
   Genes: MetaCyc_GJIC_2409_MONOMER or MetaCyc_GJIC_2772_MONOMER or MetaCyc_GJIC_3011_MONOMER

400. MNXR64074_i, EC 1.1.1.100
   H(+) + a cis,cis-delta21,39-3-oxo-C58:2-[acp] + NADPH <=> a cis,cis-delta21,39-3-hydroxyC58:2-[acp] + NADP(+)  (intracellular)
   Genes: MetaCyc_GJIC_2409_MONOMER or MetaCyc_GJIC_2772_MONOMER or MetaCyc_GJIC_3011_MONOMER